Path2Models BMID000000141788: Methane metabolism
Organism: Mycoplasma agalactiae
15 reactions and 23 genes.
The model assigns no subsystems; reactions are grouped by the KEGG pathway of their KEGG reaction, so a group may be only a fragment of its pathway. Arrows are two-way because the pipeline did not curate directions.

1. D-fructose-1,6-bisphosphate D-glyceraldehyde-3-phosphate-lyase (glycerone-phosphate-forming), EC 4.1.2.13
   D-fructofuranose 1,6-bisphosphate(4-) <=> D-glyceraldehyde 3-phosphate + glycerone phosphate  (intracellular)
   Genes: MAGa0840 or MetaCyc_GC0J_84_MONOMER

2. 2-Phospho-D-glycerate 2,3-phosphomutase, EC 5.4.2.1, 5.4.2.4
   3-phospho-D-glycerate <=> 2-phospho-D-glycerate  (intracellular)
   Genes: MAGa7860 or MetaCyc_GC0J_787_MONOMER

3. 2-phospho-D-glycerate hydro-lyase (phosphoenolpyruvate-forming), EC 4.2.1.11
   H2O + phosphoenolpyruvate <=> 2-phospho-D-glycerate  (intracellular)
   Genes: MAGa3590 or MetaCyc_GC0J_359_MONOMER

4. acetyl-CoA:phosphate acetyltransferase, EC 2.3.1.8
   CoA + acetyl phosphate(2-) <=> acetyl-CoA(4-) + phosphate  (intracellular)
   Genes: MAGa1430 or MAGa5390 or MetaCyc_GC0J_144_MONOMER

5. pyruvate:ferredoxin 2-oxidoreductase (CoA-acetylating), EC 1.2.7.-, 1.2.7.1
   H(+) + CO(2) + reduced ferredoxin + acetyl-CoA(4-) <=> CoA + oxidized ferredoxin + pyruvate  (intracellular)
   Genes: MAGa1000 or MAGa1010 or MAGa1030 or MAGa1040

6. ATP:pyruvate,water phosphotransferase, EC 2.7.9.2
   H2O + pyruvate + ATP <=> 2 H(+) + AMP + phosphoenolpyruvate + phosphate  (intracellular)
   Genes: MAGa1480

7. ATP:acetate phosphotransferase, EC 2.7.2.1, 2.7.2.15
   acetyl phosphate(2-) + ADP <=> acetate + ATP  (intracellular)
   Genes: MAGa1440 or MAGa5400 or MetaCyc_GC0J_145_MONOMER or MetaCyc_GC0J_541_MONOMER

8. trimethylamine:electron-transferring flavoprotein oxidoreductase(demethylating), EC 1.5.8.2
   H2O + Electron-transferring flavoprotein + trimethylamine <=> a reduced electron-transfer flavoprotein + formaldehyde + dimethylaminium  (intracellular)
   Genes: MAGa0070

9. D-arabino-hex-3-ulose-6-phosphate formaldehyde-lyase (D-ribulose-5-phosphate-forming), EC 4.1.2.-, 4.1.2.43
   D-ribulose 5-phosphate(2-) + formaldehyde <=> D-arabino-hex-3-ulose 6-phosphate(2-)  (intracellular)
   Genes: MetaCyc_GC0J_732_MONOMER

10. D-arabino-hex-3-ulose-6-phosphate isomerase, EC 5.3.1.27
   beta-D-fructofuranose 6-phosphate(2-) <=> D-arabino-hex-3-ulose 6-phosphate(2-)  (intracellular)

11. (S)-malate:NAD+ oxidoreductase, EC 1.1.1.299, 1.1.1.37, 1.1.1.38
   H(+) + NADH(2-) + oxaloacetate <=> NAD(+) + (S)-malate  (intracellular)
   Genes: MetaCyc_GC0J_538_MONOMER

12. ATP:D-fructose-6-phosphate 1-phosphotransferase, EC 2.7.1.11
   H(+) + D-fructofuranose 1,6-bisphosphate(4-) + ADP <=> ATP + beta-D-fructofuranose 6-phosphate(2-)  (intracellular)

13. 5,10-Methylenetetrahydrofolate:glycine hydroxymethyltransferase, EC 2.1.2.1
   (6R)-5,10-methylenetetrahydrofolate + H2O + glycine <=> L-serine + (6S)-5,6,7,8-tetrahydrofolate  (intracellular)
   Genes: MAGa0750 or MetaCyc_GC0J_75_MONOMER

14. 5,10-methylenetetrahydromethanopterin:glycine hydroxymethyltransferase, EC 2.1.2.-, 2.1.2.1
   H2O + glycine + 5,10-methylenetetrahydromethanopterin(3-) <=> L-serine + 5,6,7,8-tetrahydromethanopterin(3-)  (intracellular)
   Genes: MAGa0750

15. L-Serine:glyoxylate aminotransferase, EC 2.6.1.45
   L-serine + glyoxylate <=> glycine + 3-hydroxypyruvate  (intracellular)
   Genes: MAGa0750

Genes: MAGa0840, MetaCyc_GC0J_84_MONOMER, MAGa3590, MetaCyc_GC0J_359_MONOMER, MAGa7860, MetaCyc_GC0J_787_MONOMER, MAGa0750, MetaCyc_GC0J_75_MONOMER, MAGa1430, MAGa5390, MetaCyc_GC0J_144_MONOMER, MAGa1440, MAGa5400, MetaCyc_GC0J_145_MONOMER, MetaCyc_GC0J_541_MONOMER, MAGa0070, MAGa1000, MAGa1010, MAGa1030, MAGa1040, MAGa1480, MetaCyc_GC0J_732_MONOMER, MetaCyc_GC0J_538_MONOMER